AGORA2 Escherichia coli KTE219: Others
Organism: Escherichia coli KTE219
6 reactions and 8 genes.

reaction | equation | compartment | EC | gene rule | PMID
CRNCDH: Carnityl-CoA dehydratse | L-Carnitinyl-CoA ⇌ crotonobetainyl-CoA + Water | cytosol | 4.2.1.149 | A17C_RS01285 or WP_000004399.1 | -
DHBS: 2,3-dihydroxybenzoate adenylate synthase | 2,3-Dihydroxybenzoate + ATP + proton → (2,3-Dihydroxybenzoyl)adenylate + Diphosphate | cytosol | 2.7.7.58 | A17C_RS21540 | -
PARGIH: Protein arginine iminohydrolase | L-Arginyl-Protein + Water + proton ⇌ Ammonium + Protein L-citrulline | cytosol | - | A17C_RS21870 | -
PRODTHLOX: NADPH protein-disulfide oxidoreductase | Nicotinamide adenine dinucleotide phosphate + Protein dithiol ⇌ proton + Nicotinamide adenine dinucleotide phosphate - reduced + Protein disulfide | cytosol | - | A17C_RS02855 | -
TPRDPCOAS: triphosphoribosyl-dephospho-CoA synthase | ATP + Dephospho-CoA + proton ⇌ Adenine + 2-(5-triphosphoribosyl)-3-dephospho-CoA | cytosol | - | A17C_RS12300 or WP_001295473.1 | -
TRDOXOX: Peptide-methionine thioredoxin-disulfide S-oxidoreductase | Water + Peptide-L-methionine + Oxidized thioredoxin ⇌ Peptide-L-methionine (R)-S-oxide + Reduced thioredoxin | cytosol | - | A17C_RS15870 | -